model_pulcherrima_curado_C4a_todas (saranicolesousa/S4WC): Glycolysis / Gluconeogenesis
Organism: an organism or community that the file does not name
19 reactions and 18 genes.
The model file names no subsystems; reactions are grouped by the subsystem or pathway that their identifiers have in BiGG, VMH, KEGG or MetaCyc, so a group may be only a fragment of its pathway.

1. ethanol:NAD+ oxidoreductase (1.1.1.1|1.1.1.71)
   acetaldehyde + H+ + NADH(2-) <=> ethanol + NAD(1-)  (mitochondrion)
   Genes: QBM89899.1 or QBM89762.1

2. Acetaldehyde:NADP+ oxidoreductase(1.2.1.4|1.2.1.5|1.2.1.-)
   acetaldehyde + water + NADP(3-) => acetate + 2 H+ + NADPH(4-)  (cytosol)
   Genes: QBM88029.1

3. Acetate:CoA ligase (AMP-forming) (6.2.1.1)
   acetate + ATP(4-) + coenzyme A(4-) => acetyl-CoA(4-) + AMP(2-) + diphosphate(3-)  (cytosol)
   Genes: QBM91038.1

4. ethanol:NAD+ oxidoreductase (1.1.1.1|1.1.1.71)
   acetaldehyde + H+ + NADH(2-) <=> ethanol + NAD(1-)  (cytosol)
   Genes: QBM89899.1 or QBM89762.1

5. D-glyceraldehyde-3-phosphate:NAD+ oxidoreductase (phosphorylating) (1.2.1.12|1.2.1.59)
   D-glyceraldehyde 3-phosphate(2-) + NAD(1-) + hydrogenphosphate => 3-phosphonato-D-glyceroyl phosphate(4-) + H+ + NADH(2-)  (cytosol)
   Genes: QBM87680.1 or QBM88336.1

6. ATP:3-phospho-D-glycerate 1-phosphotransferase (2.7.2.3)
   3-phosphonato-D-glyceroyl phosphate(4-) + ADP(3-) <=> 3-phosphonato-D-glycerate(3-) + ATP(4-)  (cytosol)
   Genes: QBM89140.1

7. D-phosphoglycerate 2.3-phosphomutase (5.4.2.11|5.4.2.12)
   3-phosphonato-D-glycerate(3-) <=> 2-phosphonato-D-glycerate(3-)  (cytosol)
   Genes: QBM90169.1

8. 2-phospho-D-glycerate hydro-lyase (phosphoenolpyruvate-forming) (4.2.1.11)
   2-phosphonato-D-glycerate(3-) <=> water + phosphonatoenolpyruvate  (cytosol)
   Genes: QBM87807.1

9. ATP:pyruvate 2-O-phosphotransferase (2.7.1.40)
   ADP(3-) + H+ + phosphonatoenolpyruvate => ATP(4-) + pyruvate  (cytosol)
   Genes: QBM89922.1

10. ATP:D-glucose 6-phosphotransferase (2.7.1.1|2.7.1.2)
   ATP(4-) + alpha-D-glucose => ADP(3-) + alpha-D-glucose 6-phosphate(2-) + H+  (cytosol)
   Genes: QBM90772.1

11. D-Glucose 6-phosphate ketol-isomerase (5.3.1.9)
   alpha-D-glucose 6-phosphate(2-) <=> beta-D-fructofuranose 6-phosphate(2-)  (cytosol)
   Genes: QBM85824.1

12. ATP:D-fructose-6-phosphate 1-phosphotransferase (2.7.1.11)
   ATP(4-) + beta-D-fructofuranose 6-phosphate(2-) => ADP(3-) + beta-D-fructofuranose 1,6-bisphosphate(4-) + H+  (cytosol)
   Genes: QBM90342.1

13. D-Fructose 1.6-bisphosphate 1-phosphohydrolase (3.1.3.11)
   beta-D-fructofuranose 1,6-bisphosphate(4-) + water => beta-D-fructofuranose 6-phosphate(2-) + hydrogenphosphate  (cytosol)
   Genes: QBM89411.1

14. D-fructose-1.6-bisphosphate D-glyceraldehyde-3-phosphate-lyase (glycerone-phosphate-forming) (4.1.2.13)
   beta-D-fructofuranose 1,6-bisphosphate(4-) <=> glycerone phosphate + D-glyceraldehyde 3-phosphate(2-)  (cytosol)
   Genes: QBM88358.1

15. D-glyceraldehyde-3-phosphate aldose-ketose-isomerase (5.3.1.1)
   glycerone phosphate <=> D-glyceraldehyde 3-phosphate(2-)  (cytosol)
   Genes: QBM89154.1

16. D-Glucose 1-phosphate 1.6-phosphomutase (5.4.2.2|5.4.2.5)
   alpha-D-glucose 6-phosphate(2-) <=> alpha-D-glucose 1-phosphate(2-)  (cytosol)
   Genes: QBM86506.1

17. ATP:oxaloacetate carboxy-lyase (transphosphorylating phosphoenolpyruvate-forming) (4.1.1.49)
   ATP(4-) + oxaloacetate(2-) => ADP(3-) + carbon dioxide + phosphonatoenolpyruvate  (cytosol)
   Genes: QBM86776.1

18. short-chain-fatty-acid---CoA ligase, EC 6.2.1.1
   ATP(4-) + coenzyme A(4-) + pentanoate => AMP(2-) + diphosphate(3-) + pentanoyl-CoA(4-)  (cytosol)
   Genes: QBM91038.1

19. Acetaldehyde:NAD+ oxidoreductase (1.2.1.3|1.2.1.5)
   acetaldehyde + water + NAD(1-) => acetate + 2 H+ + NADH(2-)  (cytosol)
   Genes: QBM88029.1

Genes: QBM89899.1, QBM89762.1, QBM87680.1, QBM88336.1, QBM88029.1, QBM90772.1, QBM90342.1, QBM89922.1, QBM89140.1, QBM89411.1, QBM86776.1, QBM88358.1, QBM87807.1, QBM89154.1, QBM85824.1, QBM90169.1, QBM86506.1, QBM91038.1